Carbon metabolism - Aeribacillus pallidus
KEGG pathway apak01200
Organism: Aeribacillus pallidus (Prokaryotes > Bacteria > Bacilli > Aeribacillus)
Derived from the reference map by orthology, which does not show that the pathway is active here.
Only part of this genome's gene assignments is listed here.
Class: Pathway map

Carbon metabolism is the most basic aspect of life. This map presents an overall view of central carbon metabolism, where the number of carbons is shown for each compound denoted by a circle, excluding a cofactor (CoA, CoM, THF, or THMPT) that is replaced by an asterisk. The map contains carbon utilization pathways of glycolysis (map00010), pentose phosphate pathway (map00030), and citrate cycle (map00020), and six known carbon fixation pathways (map00710 and map00720) as well as some pathways of methane metabolism (map00680). The six carbon fixation pathways are: (1) reductive pentose phosphate cycle (Calvin cycle) in plants and cyanobacteria that perform oxygenic photosynthesis, (2) reductive citrate cycle in photosynthetic green sulfur bacteria and some chemolithoautotrophs, (3) 3-hydroxypropionate bi-cycle in photosynthetic green nonsulfur bacteria, two variants of 4-hydroxybutyrate pathways in Crenarchaeota called (4) hydroxypropionate-hydroxybutyrate cycle and (5) dicarboxylate-hydroxybutyrate cycle, and (6) reductive acetyl-CoA pathway in methanogenic bacteria.

Pentose phosphate pathway (Pentose phosphate cycle) (module M00004, complete in this genome)
(1) beta-D-Glucose 6-phosphate => D-Glucono-1,5-lactone 6-phosphate. beta-D-Glucose 6-phosphate + NADP+ <=> D-Glucono-1,5-lactone 6-phosphate + NADPH + H+ (R02736, EC 1.1.1.363, 1.1.1.49). Catalysed by glucose-6-phosphate 1-dehydrogenase: AP3564_17675. Alternatively: beta-D-Glucose 6-phosphate + NAD+ <=> D-Glucono-1,5-lactone 6-phosphate + NADH + H+ (R10907, EC 1.1.1.363). Catalysed by glucose-6-phosphate 1-dehydrogenase: AP3564_17675.
(2) D-Glucono-1,5-lactone 6-phosphate => 6-Phospho-D-gluconate. D-Glucono-1,5-lactone 6-phosphate + H2O <=> 6-Phospho-D-gluconate (R02035, EC 3.1.1.31). Catalysed by 6-phosphogluconolactonase: AP3564_09955.
(3) 6-Phospho-D-gluconate => D-Ribulose 5-phosphate. 6-Phospho-D-gluconate + NADP+ <=> D-Ribulose 5-phosphate + CO2 + NADPH + H+ (R01528, EC 1.1.1.44). Catalysed by 6-phosphogluconate dehydrogenase: AP3564_17735. Alternatively: 6-Phospho-D-gluconate + NAD+ <=> D-Ribulose 5-phosphate + CO2 + NADH + H+ (R10221, EC 1.1.1.343). Catalysed by 6-phosphogluconate dehydrogenase: AP3564_17735.
(4) D-Ribulose 5-phosphate <=> D-Xylulose 5-phosphate (R01529, EC 5.1.3.1). Catalysed by ribulose-phosphate 3-epimerase: AP3564_06385, AP3564_16410.
(5) From the product of step 3: D-Ribulose 5-phosphate <=> D-Ribose 5-phosphate. D-Ribose 5-phosphate <=> D-Ribulose 5-phosphate (R01056, EC 5.3.1.6). Catalysed by ribose 5-phosphate isomerase B: AP3564_03955.
(6) D-Ribose 5-phosphate + D-Xylulose 5-phosphate <=> Sedoheptulose 7-phosphate + D-Glyceraldehyde 3-phosphate. Sedoheptulose 7-phosphate + D-Glyceraldehyde 3-phosphate <=> D-Ribose 5-phosphate + D-Xylulose 5-phosphate (R01641, EC 2.2.1.1). Catalysed by transketolase: AP3564_14815.
(7) Sedoheptulose 7-phosphate + D-Glyceraldehyde 3-phosphate <=> D-Erythrose 4-phosphate + D-Fructose 6-phosphate (R08575, EC 2.2.1.2). Catalysed by transaldolase: AP3564_04035, AP3564_08075.
(8) D-Erythrose 4-phosphate + D-Xylulose 5-phosphate <=> D-Fructose 6-phosphate + D-Glyceraldehyde 3-phosphate. D-Fructose 6-phosphate + D-Glyceraldehyde 3-phosphate <=> D-Erythrose 4-phosphate + D-Xylulose 5-phosphate (R01067, EC 2.2.1.1). Catalysed by transketolase: AP3564_14815.
(9) D-Fructose 6-phosphate <=> alpha-D-Glucose 6-phosphate. alpha-D-Glucose 6-phosphate <=> D-Fructose 6-phosphate (R13199, EC 5.3.1.9). Catalysed by glucose-6-phosphate isomerase: AP3564_09310.
(10) alpha-D-Glucose 6-phosphate <=> beta-D-Glucose 6-phosphate (R02739, EC 5.3.1.9). Catalysed by glucose-6-phosphate isomerase: AP3564_09310.

Glycolysis (Embden-Meyerhof pathway), glucose => pyruvate (module M00001, complete in this genome)
(1) alpha-D-Glucose => alpha-D-Glucose 6-phosphate. ATP + alpha-D-Glucose <=> ADP + alpha-D-Glucose 6-phosphate (R01786, EC 2.7.1.2). Catalysed by glucokinase: AP3564_18125.
(2) alpha-D-Glucose 6-phosphate <=> D-Fructose 6-phosphate. Reaction R13199 (AP3564_09310), as in step 9 of module M00004.
(3) D-Fructose 6-phosphate => D-Fructose 1,6-bisphosphate. ATP + D-Fructose 6-phosphate <=> ADP + D-Fructose 1,6-bisphosphate (R00756, EC 2.7.1.11). Catalysed by 6-phosphofructokinase 1: AP3564_11800, AP3564_19385.
(4) D-Fructose 1,6-bisphosphate <=> Glycerone phosphate + D-Glyceraldehyde 3-phosphate (R01068, EC 4.1.2.13). Catalysed by fructose-bisphosphate aldolase, class II: AP3564_04040, AP3564_07165.
(5) Glycerone phosphate <=> D-Glyceraldehyde 3-phosphate. D-Glyceraldehyde 3-phosphate <=> Glycerone phosphate (R01015, EC 5.3.1.1). Catalysed by triosephosphate isomerase (TIM): AP3564_08780.
(6) D-Glyceraldehyde 3-phosphate <=> 3-Phospho-D-glyceroyl phosphate. D-Glyceraldehyde 3-phosphate + Orthophosphate + NAD+ <=> 3-Phospho-D-glyceroyl phosphate + NADH + H+ (R01061, EC 1.2.1.12, 1.2.1.59). Catalysed by glyceraldehyde 3-phosphate dehydrogenase (phosphorylating): AP3564_08770; glyceraldehyde-3-phosphate dehydrogenase (NAD(P)+) (phosphorylating): AP3564_19315. Alternatively: D-Glyceraldehyde 3-phosphate + Orthophosphate + NADP+ <=> 3-Phospho-D-glyceroyl phosphate + NADPH + H+ (R01063, EC 1.2.1.59). Catalysed by glyceraldehyde-3-phosphate dehydrogenase (NAD(P)+) (phosphorylating): AP3564_19315.
(7) 3-Phospho-D-glyceroyl phosphate <=> 3-Phospho-D-glycerate. ATP + 3-Phospho-D-glycerate <=> ADP + 3-Phospho-D-glyceroyl phosphate (R01512, EC 2.7.2.3). Catalysed by phosphoglycerate kinase: AP3564_08775.
(8) 3-Phospho-D-glycerate <=> 2-Phospho-D-glycerate. 2-Phospho-D-glycerate <=> 3-Phospho-D-glycerate (R01518, EC 5.4.2.12). Catalysed by 2,3-bisphosphoglycerate-independent phosphoglycerate mutase: AP3564_08785.
(9) 2-Phospho-D-glycerate <=> Phosphoenolpyruvate. 2-Phospho-D-glycerate <=> Phosphoenolpyruvate + H2O (R00658, EC 4.2.1.11). Catalysed by enolase 1/2/3: AP3564_08790.
(10) Phosphoenolpyruvate => Pyruvate. ATP + Pyruvate <=> ADP + Phosphoenolpyruvate (R00200, EC 2.7.1.40). Catalysed by pyruvate kinase: AP3564_19380.

Citrate cycle, second carbon oxidation, 2-oxoglutarate => oxaloacetate (module M00011, complete in this genome)
(1) 2-Oxoglutarate + Enzyme N6-(lipoyl)lysine => [Dihydrolipoyllysine-residue succinyltransferase] S-succinyldihydrolipoyllysine. 2-Oxoglutarate + Thiamin diphosphate <=> 3-Carboxy-1-hydroxypropyl-ThPP + CO2 (R00621, EC 1.2.4.2). Catalysed by 2-oxoglutarate dehydrogenase E1 component: AP3564_13060. Then: 3-Carboxy-1-hydroxypropyl-ThPP + Enzyme N6-(lipoyl)lysine <=> [Dihydrolipoyllysine-residue succinyltransferase] S-succinyldihydrolipoyllysine + Thiamin diphosphate (R03316, EC 1.2.4.2). Catalysed by 2-oxoglutarate dehydrogenase E1 component: AP3564_13060. Alternatively: 2-Oxoglutarate + Enzyme N6-(lipoyl)lysine <=> [Dihydrolipoyllysine-residue succinyltransferase] S-succinyldihydrolipoyllysine + CO2 (R01700, EC 1.2.4.2). Catalysed by 2-oxoglutarate dehydrogenase E1 component: AP3564_13060.
(2) [Dihydrolipoyllysine-residue succinyltransferase] S-succinyldihydrolipoyllysine => Succinyl-CoA + Enzyme N6-(dihydrolipoyl)lysine. Succinyl-CoA + Enzyme N6-(dihydrolipoyl)lysine <=> CoA + [Dihydrolipoyllysine-residue succinyltransferase] S-succinyldihydrolipoyllysine (R02570, EC 2.3.1.61). Catalysed by 2-oxoglutarate dehydrogenase E2 component (dihydrolipoamide succinyltransferase): AP3564_13065.
(3) Enzyme N6-(dihydrolipoyl)lysine => Enzyme N6-(lipoyl)lysine. Enzyme N6-(dihydrolipoyl)lysine + NAD+ <=> Enzyme N6-(lipoyl)lysine + NADH + H+ (R07618, EC 1.8.1.4). Catalysed by dihydrolipoyl dehydrogenase: AP3564_07500, AP3564_12595, AP3564_17790.
* Alternative to steps 1-2: 2-Oxoglutarate <=> Succinyl-CoA. 2 Reduced ferredoxin + Succinyl-CoA + CO2 + 2 H+ <=> 2 Oxidized ferredoxin + 2-Oxoglutarate + CoA (R01197, EC 1.2.7.11, 1.2.7.3). Catalysed by 2-oxoglutarate/2-oxoacid ferredoxin oxidoreductase subunit alpha: AP3564_15830; 2-oxoglutarate/2-oxoacid ferredoxin oxidoreductase subunit beta: AP3564_15825.
(4) Succinyl-CoA <=> Succinate. ATP + Succinate + CoA <=> ADP + Orthophosphate + Succinyl-CoA (R00405, EC 6.2.1.5). Catalysed by succinyl-CoA synthetase alpha subunit: AP3564_16265; succinyl-CoA synthetase beta subunit: AP3564_16270. Alternatively: Succinyl-CoA + Acetate <=> Acetyl-CoA + Succinate (R10343, EC 2.8.3.18). Catalysed by succinyl-CoA:acetate CoA-transferase: AP3564_08635.
(5) Succinate <=> Fumarate. Quinone + Succinate <=> Hydroquinone + Fumarate (R02164, EC 1.3.5.1). Catalysed by succinate dehydrogenase flavoprotein subunit: AP3564_19135; succinate dehydrogenase iron-sulfur subunit: AP3564_19130.
(6) Fumarate <=> (S)-Malate. (S)-Malate <=> Fumarate + H2O (R01082, EC 4.2.1.2). Catalysed by fumarate hydratase, class I: AP3564_01660; fumarate hydratase, class II: AP3564_08840.
(7) (S)-Malate => Oxaloacetate. (S)-Malate + NAD+ <=> Oxaloacetate + NADH + H+ (R00342, EC 1.1.1.37). Catalysed by malate dehydrogenase: AP3564_13400, AP3564_19360. Alternatively: (S)-Malate + Quinone <=> Oxaloacetate + Hydroquinone (R00361, EC 1.1.5.4). Catalysed by malate dehydrogenase (quinone): AP3564_01095.

Formaldehyde assimilation, ribulose monophosphate pathway (module M00345, complete in this genome)
(1) D-Ribulose 5-phosphate + Formaldehyde <=> D-arabino-Hex-3-ulose 6-phosphate (R05338, EC 4.1.2.43). Catalysed by 3-hexulose-6-phosphate synthase: AP3564_06145.
(2) D-arabino-Hex-3-ulose 6-phosphate <=> D-Fructose 6-phosphate (R05339, EC 5.3.1.27). Catalysed by 6-phospho-3-hexuloisomerase: AP3564_06150.
(3) D-Fructose 6-phosphate => D-Fructose 1,6-bisphosphate. Reaction R00756 (AP3564_11800, AP3564_19385), as in step 3 of module M00001.
(4) D-Fructose 1,6-bisphosphate <=> D-Glyceraldehyde 3-phosphate. Reaction R01068 (AP3564_04040, AP3564_07165), as in step 4 of module M00001.

Glyoxylate cycle (module M00012, complete in this genome)
(1) Acetyl-CoA + Oxaloacetate <=> Citrate. Citrate + CoA <=> Acetyl-CoA + H2O + Oxaloacetate (R00351, EC 2.3.3.1). Catalysed by citrate synthase: AP3564_13430, AP3564_19370.
(2) Citrate => cis-Aconitate. Citrate <=> cis-Aconitate + H2O (R01325, EC 4.2.1.3). Catalysed by aconitate hydratase: AP3564_14765.
(3) cis-Aconitate => Isocitrate. Isocitrate <=> cis-Aconitate + H2O (R01900, EC 4.2.1.3). Catalysed by aconitate hydratase: AP3564_14765.
(4) Isocitrate => Glyoxylate. Isocitrate <=> Succinate + Glyoxylate (R00479, EC 4.1.3.1). Catalysed by isocitrate/methylisocitrate lyase: AP3564_09785.
(5) Acetyl-CoA + Glyoxylate <=> (S)-Malate. (S)-Malate + CoA <=> Acetyl-CoA + H2O + Glyoxylate (R00472, EC 2.3.3.9). Catalysed by malate synthase: AP3564_06280, AP3564_09780.
(6) (S)-Malate <=> Oxaloacetate. Reaction R00342 (AP3564_13400, AP3564_19360), as in step 7 of module M00011.

Glycine cleavage system (module M00621, complete in this genome)
(1) Glycine + Lipoylprotein <=> [Protein]-S8-aminomethyldihydrolipoyllysine + CO2 (R03425, EC 1.4.4.2). Catalysed by glycine cleavage system P protein (glycine dehydrogenase) subunit 1: AP3564_18025; glycine cleavage system P protein (glycine dehydrogenase) subunit 2: AP3564_18020.
(2) [Protein]-S8-aminomethyldihydrolipoyllysine + Tetrahydrofolate <=> Dihydrolipoylprotein + 5,10-Methylenetetrahydrofolate + Ammonia (R04125, EC 2.1.2.10). Catalysed by glycine cleavage system T protein (aminomethyltransferase): AP3564_18030.
(3) Dihydrolipoylprotein => Lipoylprotein. Dihydrolipoylprotein + NAD+ <=> Lipoylprotein + NADH + H+ (R03815, EC 1.8.1.4). Catalysed by dihydrolipoyl dehydrogenase: AP3564_07500, AP3564_12595, AP3564_17790.
(4) From the substrate of step 2: Glycine + Tetrahydrofolate => Ammonia + 5,10-Methylenetetrahydrofolate. Glycine + Tetrahydrofolate + NAD+ <=> 5,10-Methylenetetrahydrofolate + Ammonia + CO2 + NADH + H+ (R01221, EC 1.4.1.27). Catalysed by glycine cleavage system P protein (glycine dehydrogenase) subunit 1: AP3564_18025; glycine cleavage system P protein (glycine dehydrogenase) subunit 2: AP3564_18020; dihydrolipoyl dehydrogenase: AP3564_07500, AP3564_12595, AP3564_17790; glycine cleavage system T protein (aminomethyltransferase): AP3564_18030.

Serine biosynthesis, glycerate-3P => serine (module M00020, complete in this genome)
(1) 3-Phospho-D-glycerate => 3-Phosphonooxypyruvate. 3-Phospho-D-glycerate + NAD+ <=> 3-Phosphonooxypyruvate + NADH + H+ (R01513, EC 1.1.1.95). Catalysed by D-3-phosphoglycerate dehydrogenase / 2-oxoglutarate reductase: AP3564_17370.
(2) 3-Phosphonooxypyruvate => O-Phospho-L-serine. O-Phospho-L-serine + 2-Oxoglutarate <=> 3-Phosphonooxypyruvate + L-Glutamate (R04173, EC 2.6.1.52). Catalysed by phosphoserine aminotransferase: AP3564_03135.
(3) O-Phospho-L-serine => L-Serine. O-Phospho-L-serine + H2O <=> L-Serine + Orthophosphate (R00582, EC 3.1.3.3). Catalysed by phosphoserine phosphatase: AP3564_06745.

Citrate cycle, first carbon oxidation, oxaloacetate => 2-oxoglutarate (module M00010, complete in this genome)
(1) Oxaloacetate + Acetyl-CoA <=> Citrate. Reaction R00351 (AP3564_13430, AP3564_19370), as in step 1 of module M00012.
(2) Citrate => Isocitrate. Reaction R01325 (AP3564_14765), as in step 2 of module M00012. Then: Reaction R01900 (AP3564_14765), as in step 3 of module M00012. Alternatively: Citrate <=> Isocitrate (R01324, EC 4.2.1.3). Catalysed by aconitate hydratase: AP3564_14765.
(3) Isocitrate => 2-Oxoglutarate. Isocitrate + NADP+ <=> Oxalosuccinate + NADPH + H+ (R01899, EC 1.1.1.42). Catalysed by isocitrate dehydrogenase: AP3564_19365. Then: Oxalosuccinate <=> 2-Oxoglutarate + CO2 (R00268, EC 1.1.1.42). Catalysed by isocitrate dehydrogenase: AP3564_19365. Alternatively: Isocitrate + NADP+ <=> 2-Oxoglutarate + CO2 + NADPH + H+ (R00267, EC 1.1.1.42). Catalysed by isocitrate dehydrogenase: AP3564_19365.

Cysteine biosynthesis, serine => cysteine (module M00021, complete in this genome)
(1) L-Serine => O-Acetyl-L-serine. L-Serine + Acetyl-CoA <=> O-Acetyl-L-serine + CoA (R00586, EC 2.3.1.30). Catalysed by serine O-acetyltransferase: AP3564_05620.
(2) O-Acetyl-L-serine + Hydrogen sulfide => L-Cysteine. O-Acetyl-L-serine + Hydrogen sulfide <=> L-Cysteine + Acetate (R00897, EC 2.5.1.47). Catalysed by cysteine synthase: AP3564_05300, AP3564_09700.

Phosphate acetyltransferase-acetate kinase pathway, acetyl-CoA => acetate (module M00579, complete in this genome)
(1) Acetyl-CoA <=> Acetyl phosphate. Acetyl-CoA + Orthophosphate <=> CoA + Acetyl phosphate (R00230, EC 2.3.1.8). Catalysed by phosphate acetyltransferase: AP3564_04140.
(2) Acetyl phosphate <=> Acetate. ATP + Acetate <=> ADP + Acetyl phosphate (R00315, EC 2.7.2.1). Catalysed by acetate kinase: AP3564_19470.

Reductive pentose phosphate cycle (Calvin cycle) (module M00165, partly present)
(1) CO2 + D-Ribulose 1,5-bisphosphate => 3-Phospho-D-glycerate. Reaction R00024.
(2) 3-Phospho-D-glycerate <=> 3-Phospho-D-glyceroyl phosphate. Reaction R01512 (AP3564_08775), as in step 7 of module M00001.
(3) 3-Phospho-D-glyceroyl phosphate <=> D-Glyceraldehyde 3-phosphate. Reaction R01061 (AP3564_08770, AP3564_19315), as in step 6 of module M00001. Alternatively: Reaction R01063 (AP3564_19315), as in step 6 of module M00001.
(4) D-Glyceraldehyde 3-phosphate <=> Glycerone phosphate. Reaction R01015 (AP3564_08780), as in step 5 of module M00001.
(5) D-Glyceraldehyde 3-phosphate + Glycerone phosphate <=> D-Fructose 1,6-bisphosphate. Reaction R01068 (AP3564_04040, AP3564_07165), as in step 4 of module M00001.
(6) D-Fructose 1,6-bisphosphate => D-Fructose 6-phosphate. D-Fructose 1,6-bisphosphate + H2O <=> D-Fructose 6-phosphate + Orthophosphate (R00762, EC 3.1.3.11). Catalysed by fructose-1,6-bisphosphatase II: AP3564_04025.
(7) D-Fructose 6-phosphate + D-Glyceraldehyde 3-phosphate <=> D-Erythrose 4-phosphate + D-Xylulose 5-phosphate. Reaction R01067 (AP3564_14815), as in step 8 of module M00004.
(8) D-Erythrose 4-phosphate + Glycerone phosphate => Sedoheptulose 1,7-bisphosphate. Sedoheptulose 1,7-bisphosphate <=> Glycerone phosphate + D-Erythrose 4-phosphate (R01829, EC 4.1.2.13). Catalysed by fructose-bisphosphate aldolase, class II: AP3564_04040, AP3564_07165.
(9) From the product of step 7: D-Erythrose 4-phosphate + D-Fructose 6-phosphate <=> Sedoheptulose 7-phosphate + D-Glyceraldehyde 3-phosphate. Reaction R08575 (AP3564_04035, AP3564_08075), as in step 7 of module M00004.
(10) From the product of step 8: Sedoheptulose 1,7-bisphosphate => Sedoheptulose 7-phosphate. Reaction R01845.
(11) Sedoheptulose 7-phosphate + D-Glyceraldehyde 3-phosphate <=> D-Ribose 5-phosphate + D-Xylulose 5-phosphate. Reaction R01641 (AP3564_14815), as in step 6 of module M00004.
(12) D-Ribose 5-phosphate <=> D-Ribulose 5-phosphate. Reaction R01056 (AP3564_03955), as in step 5 of module M00004.
(13) From the product of step 11: D-Xylulose 5-phosphate <=> D-Ribulose 5-phosphate. Reaction R01529 (AP3564_06385, AP3564_16410), as in step 4 of module M00004.
(14) D-Ribulose 5-phosphate => D-Ribulose 1,5-bisphosphate. Reaction R01523.

Reductive citrate cycle (Arnon-Buchanan cycle) (module M00173, partly present)
(1) Acetyl-CoA <=> Pyruvate. 2 Reduced ferredoxin + Acetyl-CoA + CO2 + 2 H+ <=> 2 Oxidized ferredoxin + Pyruvate + CoA (R01196, EC 1.2.7.11). Catalysed by 2-oxoglutarate/2-oxoacid ferredoxin oxidoreductase subunit alpha: AP3564_15830; 2-oxoglutarate/2-oxoacid ferredoxin oxidoreductase subunit beta: AP3564_15825.
(2) Pyruvate => Phosphoenolpyruvate. Reaction R00199 or R00206.
(3) Phosphoenolpyruvate => Oxaloacetate. Reaction R00345.
* Alternative to steps 2-3: Pyruvate => Oxaloacetate. ATP + Pyruvate + HCO3- <=> ADP + Orthophosphate + Oxaloacetate (R00344, EC 6.4.1.1). Catalysed by pyruvate carboxylase: AP3564_12750.
(4) Oxaloacetate <=> (S)-Malate. Reaction R00342 (AP3564_13400, AP3564_19360), as in step 7 of module M00011.
(5) (S)-Malate <=> Fumarate. Reaction R01082 (AP3564_01660, AP3564_08840), as in step 6 of module M00011.
(6) Fumarate <=> Succinate. Reaction R02164 (AP3564_19135, AP3564_19130), as in step 5 of module M00011.
(7) Succinate <=> Succinyl-CoA. Reaction R00405 (AP3564_16265, AP3564_16270), as in step 4 of module M00011.
(8) Succinyl-CoA <=> 2-Oxoglutarate. Reaction R01197 (AP3564_15830, AP3564_15825), as in the alternative to steps 1-2 of module M00011.
(9) 2-Oxoglutarate <=> Isocitrate. Reaction R00267 (AP3564_19365), as in step 3 of module M00010.
(10) Isocitrate => cis-Aconitate. Reaction R01900 (AP3564_14765), as in step 3 of module M00012.
(11) cis-Aconitate => Citrate. Reaction R01325 (AP3564_14765), as in step 2 of module M00012.
(12) Citrate => (3S)-Citryl-CoA. Reaction R01322.
(13) (3S)-Citryl-CoA => Oxaloacetate + Acetyl-CoA. Reaction R00354.

Semi-phosphorylative Entner-Doudoroff pathway, gluconate => glycerate-3P (module M00308, partly present)
(1) D-Gluconic acid => 2-Dehydro-3-deoxy-D-gluconate. Reaction R01538.
(2) 2-Dehydro-3-deoxy-D-gluconate => 2-Dehydro-3-deoxy-6-phospho-D-gluconate. ATP + 2-Dehydro-3-deoxy-D-gluconate <=> ADP + 2-Dehydro-3-deoxy-6-phospho-D-gluconate (R01541, EC 2.7.1.45). Catalysed by 2-dehydro-3-deoxygluconokinase: AP3564_06140.
(3) 2-Dehydro-3-deoxy-6-phospho-D-gluconate <=> D-Glyceraldehyde 3-phosphate + Pyruvate (R05605, EC 4.1.2.14). Catalysed by 2-dehydro-3-deoxyphosphogluconate aldolase / (4S)-4-hydroxy-2-oxoglutarate aldolase: AP3564_06180.
(4) D-Glyceraldehyde 3-phosphate <=> 3-Phospho-D-glyceroyl phosphate. Reaction R01061 (AP3564_08770, AP3564_19315), as in step 6 of module M00001. Alternatively: Reaction R01063 (AP3564_19315), as in step 6 of module M00001.
(5) 3-Phospho-D-glyceroyl phosphate <=> 3-Phospho-D-glycerate. Reaction R01512 (AP3564_08775), as in step 7 of module M00001.

Further reactions
* Acetyl-CoA => Malonyl-CoA. ATP + Acetyl-CoA + HCO3- <=> ADP + Orthophosphate + Malonyl-CoA (R00742, EC 6.4.1.2). Catalysed by acetyl-CoA carboxylase, biotin carboxylase subunit: AP3564_14255, AP3564_15630, AP3564_17865; acetyl-CoA carboxylase carboxyl transferase subunit alpha: AP3564_19390; acetyl-CoA carboxylase carboxyl transferase subunit beta: AP3564_19395; acetyl-CoA carboxylase biotin carboxyl carrier protein: AP3564_14260, AP3564_15635, AP3564_17870.
* Crotonoyl-CoA <=> (S)-3-Hydroxybutanoyl-CoA. (S)-3-Hydroxybutanoyl-CoA <=> Crotonoyl-CoA + H2O (R03026, EC 4.2.1.150). Catalysed by short-chain-enoyl-CoA hydratase: AP3564_08275, AP3564_11230, AP3564_11275, AP3564_14270.
* (S)-3-Hydroxybutanoyl-CoA <=> Acetoacetyl-CoA. (S)-3-Hydroxybutanoyl-CoA + NAD+ <=> Acetoacetyl-CoA + NADH + H+ (R01975, EC 1.1.1.35). Catalysed by 3-hydroxyacyl-CoA dehydrogenase: AP3564_08895.
* Acetoacetyl-CoA <=> Acetyl-CoA. 2 Acetyl-CoA <=> CoA + Acetoacetyl-CoA (R00238, EC 2.3.1.9). Catalysed by acetyl-CoA C-acetyltransferase: AP3564_02815, AP3564_08125.
* (R)-3-Hydroxybutanoyl-CoA <=> Crotonoyl-CoA. (R)-3-Hydroxybutanoyl-CoA <=> Crotonoyl-CoA + H2O (R03027, EC 4.2.1.55). Catalysed by 3-hydroxybutyryl-CoA dehydratase: AP3564_00310.
* Hydrogen peroxide => Oxygen. 2 Hydrogen peroxide <=> Oxygen + 2 H2O (R00009, EC 1.11.1.6). Catalysed by catalase: AP3564_01325.
* Glycine => L-Serine. 5,10-Methylenetetrahydrofolate + Glycine + H2O <=> Tetrahydrofolate + L-Serine (R00945, EC 2.1.2.1). Catalysed by glycine hydroxymethyltransferase: AP3564_03945.
* (S)-Malate <=> Pyruvate. (S)-Malate + NAD+ <=> Pyruvate + CO2 + NADH + H+ (R00214, EC 1.1.1.38). Catalysed by malate dehydrogenase (oxaloacetate-decarboxylating): AP3564_19400.
* Acetate => Acetyl-CoA. ATP + Acetate + CoA <=> AMP + Diphosphate + Acetyl-CoA (R00235, EC 6.2.1.1). Catalysed by acetyl-CoA synthetase: AP3564_03285.
* 10-Formyltetrahydrofolate => 5,10-Methenyltetrahydrofolate. 5,10-Methenyltetrahydrofolate + H2O <=> 10-Formyltetrahydrofolate + H+ (R01655, EC 3.5.4.9). Catalysed by methylenetetrahydrofolate dehydrogenase (NADP+) / methenyltetrahydrofolate cyclohydrolase: AP3564_17850.
* 5,10-Methenyltetrahydrofolate => 5,10-Methylenetetrahydrofolate. 5,10-Methylenetetrahydrofolate + NADP+ <=> 5,10-Methenyltetrahydrofolate + NADPH (R01220, EC 1.5.1.5). Catalysed by methylenetetrahydrofolate dehydrogenase (NADP+) / methenyltetrahydrofolate cyclohydrolase: AP3564_17850.
* 5,10-Methylenetetrahydrofolate => 5-Methyltetrahydrofolate. 5-Methyltetrahydrofolate + NAD+ <=> 5,10-Methylenetetrahydrofolate + NADH + H+ (R07168, EC 1.5.1.54). Catalysed by methylenetetrahydrofolate reductase (NADH): AP3564_00230.
* 3-Oxopropanoate => Acetyl-CoA. 3-Oxopropanoate + CoA + NAD+ <=> Acetyl-CoA + CO2 + NADH + H+ (R00705, EC 1.2.1.18, 1.2.1.27). Catalysed by malonate-semialdehyde dehydrogenase (acetylating) / methylmalonate-semialdehyde dehydrogenase: AP3564_07110, AP3564_09165.
* 3-Oxopropanoate => Acetyl-CoA. 3-Oxopropanoate + CoA + NADP+ <=> Acetyl-CoA + CO2 + NADPH + H+ (R00706, EC 1.2.1.18). Catalysed by malonate-semialdehyde dehydrogenase (acetylating) / methylmalonate-semialdehyde dehydrogenase: AP3564_07110, AP3564_09165.
* Oxaloacetate => Phosphoenolpyruvate. ATP + Oxaloacetate <=> ADP + Phosphoenolpyruvate + CO2 (R00341, EC 4.1.1.49). Catalysed by phosphoenolpyruvate carboxykinase (ATP): AP3564_09560.
* D-Ribose 5-phosphate <=> 5-Phospho-alpha-D-ribose 1-diphosphate. ATP + D-Ribose 5-phosphate <=> AMP + 5-Phospho-alpha-D-ribose 1-diphosphate (R01049, EC 2.7.6.1). Catalysed by ribose-phosphate pyrophosphokinase: AP3564_05160.
* 2-Methylcitrate => (Z)-But-2-ene-1,2,3-tricarboxylate. 2-Methylcitrate <=> (Z)-But-2-ene-1,2,3-tricarboxylate + H2O (R04424, EC 4.2.1.79). Catalysed by 2-methylcitrate dehydratase: AP3564_13425.
* Pyruvate => Acetyl-CoA. Pyruvate + CoA + NAD+ <=> Acetyl-CoA + CO2 + NADH + H+ (R00209, EC 1.2.1.104). Catalysed by pyruvate dehydrogenase E1 component subunit alpha: AP3564_12580; pyruvate dehydrogenase E1 component subunit beta: AP3564_12585; dihydrolipoyl dehydrogenase: AP3564_07500, AP3564_12595, AP3564_17790; pyruvate dehydrogenase E2 component (dihydrolipoyllysine-residue acetyltransferase): AP3564_02675, AP3564_04375, AP3564_07495, AP3564_12590.
* (S)-3-Hydroxybutanoyl-CoA <=> Acetoacetyl-CoA. (S)-3-Hydroxybutanoyl-CoA + NADP+ <=> Acetoacetyl-CoA + NADPH + H+ (R01976, EC 1.1.1.157). Catalysed by 3-hydroxybutyryl-CoA dehydrogenase: AP3564_08270, AP3564_11210, AP3564_11215.
* 2-Oxoglutarate => Succinyl-CoA. 2-Oxoglutarate + CoA + NAD+ <=> Succinyl-CoA + CO2 + NADH + H+ (R08549, EC 1.2.1.105). Catalysed by 2-oxoglutarate dehydrogenase E1 component: AP3564_13060; dihydrolipoyl dehydrogenase: AP3564_07500, AP3564_12595, AP3564_17790; 2-oxoglutarate dehydrogenase E2 component (dihydrolipoamide succinyltransferase): AP3564_13065.
* alpha-D-Glucose 6-phosphate <=> beta-D-Fructose 6-phosphate (R02740, EC 5.3.1.9). Catalysed by glucose-6-phosphate isomerase: AP3564_09310.
* L-Serine => Ammonia + Pyruvate. L-Serine <=> Pyruvate + Ammonia (R00220, EC 4.3.1.19). Catalysed by threonine dehydratase: AP3564_12835.
* Formate => CO2. Formate + NAD+ <=> H+ + CO2 + NADH (R00519, EC 1.17.1.9). Catalysed by formate dehydrogenase major subunit: AP3564_11045.
* D-Gluconic acid => 6-Phospho-D-gluconate. ATP + D-Gluconic acid <=> ADP + 6-Phospho-D-gluconate (R01737, EC 2.7.1.12). Catalysed by gluconokinase: AP3564_15535.

Other genes on the map
* AP3564_13420: methylisocitrate lyase [K03417; EC 4.1.3.30]

Modules complete in this genome
* Serine biosynthesis, glycerate-3P => serine (M00020)
* Cysteine biosynthesis, serine => cysteine (M00021)
* Formaldehyde assimilation, ribulose monophosphate pathway (M00345)
* Citrate cycle, first carbon oxidation, oxaloacetate => 2-oxoglutarate (M00010)
* Citrate cycle, second carbon oxidation, 2-oxoglutarate => oxaloacetate (M00011)
* Glyoxylate cycle (M00012)
* Glycolysis, core module involving three-carbon compounds (M00002)
* Pentose phosphate pathway (Pentose phosphate cycle) (M00004)
* PRPP biosynthesis, ribose-5P => PRPP (M00005)
* Pentose phosphate pathway, oxidative phase, glucose-6P => ribulose-5P (M00006)
* Glycolysis (Embden-Meyerhof pathway), glucose => pyruvate (M00001)
* Pentose phosphate pathway, non-oxidative phase, fructose-6P => ribose-5P (M00007)
* Glycine cleavage system (M00621)
* Phosphate acetyltransferase-acetate kinase pathway, acetyl-CoA => acetate (M00579)
* Pyruvate oxidation, pyruvate => acetyl-CoA (M00307)
* Methylcitrate cycle (M00982)
